Path2Models BMID000000142390: Tetracycline biosynthesis
Organism: Escherichia coli str. K-12 substr. MDS42
1 reaction and 4 genes.
The model assigns no subsystems; reactions are grouped by the KEGG pathway of their KEGG reaction, so a group may be only a fragment of its pathway. Arrows are two-way because the pipeline did not curate directions.

- H(+) + malonyl-CoA(5-) + ADP + phosphate <-> acetyl-CoA(4-) + ATP + bicarbonate in the intracellular. Acetyl-CoA:carbon-dioxide ligase (ADP-forming) (EC 6.4.1.2), encoded by ECMDS42_0172 or ECMDS42_1887 or ECMDS42_2717 or ECMDS42_2718.

Genes: ECMDS42_0172, ECMDS42_1887, ECMDS42_2717, ECMDS42_2718